Nucleotide metabolism - Pseudodesulfovibrio profundus
KEGG pathway pprf01232
Organism: Pseudodesulfovibrio profundus (Prokaryotes > Bacteria > Thermodesulfobacteriota > Pseudodesulfovibrio)
Derived from the reference map by orthology, which does not show that the pathway is active here.
Class: Pathway map

Guanine ribonucleotide biosynthesis, IMP => GDP,GTP (module M00050, complete in this genome)
1) IMP => Xanthosine 5'-phosphate. IMP + NAD+ + H2O <=> Xanthosine 5'-phosphate + NADH + H+ (R01130, EC 1.1.1.205). Catalysed by IMP dehydrogenase: guaB (DPRO_3877).
2) Xanthosine 5'-phosphate => GMP. ATP + Xanthosine 5'-phosphate + Ammonia <=> AMP + Diphosphate + GMP (R01230, EC 6.3.5.2). Catalysed by GMP synthase (glutamine-hydrolysing): DPRO_1538, guaA (DPRO_3878). Alternatively: ATP + Xanthosine 5'-phosphate + L-Glutamine + H2O <=> AMP + Diphosphate + GMP + L-Glutamate (R01231, EC 6.3.5.2). Catalysed by GMP synthase (glutamine-hydrolysing): DPRO_1538, guaA.
3) GMP <=> GDP. ATP + GMP <=> ADP + GDP (R00332, EC 2.7.4.8). Catalysed by guanylate kinase: gmk (DPRO_3913).
4) GDP <=> GTP. ATP + GDP <=> ADP + GTP (R00330, EC 2.7.4.6). Catalysed by nucleoside-diphosphate kinase: ndk (DPRO_0368).

Pyrimidine ribonucleotide biosynthesis, UMP => UDP/UTP,CDP/CTP (module M00052, complete in this genome)
1) UMP <=> UDP. ATP + UMP <=> ADP + UDP (R00158, EC 2.7.4.22). Catalysed by uridylate kinase: pyrH (DPRO_0008).
2) UDP <=> UTP. ATP + UDP <=> ADP + UTP (R00156, EC 2.7.4.6). Catalysed by nucleoside-diphosphate kinase: ndk.
3) UTP => CTP. ATP + UTP + Ammonia <=> ADP + Orthophosphate + CTP (R00571, EC 6.3.4.2). Catalysed by CTP synthase: pyrG (DPRO_0328). Alternatively: ATP + UTP + L-Glutamine + H2O <=> ADP + Orthophosphate + CTP + L-Glutamate (R00573, EC 6.3.4.2). Catalysed by CTP synthase: pyrG.
4) CTP <=> CDP. ATP + CDP <=> ADP + CTP (R00570, EC 2.7.4.6). Catalysed by nucleoside-diphosphate kinase: ndk.

Adenine ribonucleotide biosynthesis, IMP => ADP,ATP (module M00049, complete in this genome)
1) IMP => N6-(1,2-Dicarboxyethyl)-AMP. GTP + IMP + L-Aspartate <=> GDP + Orthophosphate + N6-(1,2-Dicarboxyethyl)-AMP (R01135, EC 6.3.4.4). Catalysed by adenylosuccinate synthase: purA (DPRO_3803).
2) N6-(1,2-Dicarboxyethyl)-AMP => AMP. N6-(1,2-Dicarboxyethyl)-AMP <=> Fumarate + AMP (R01083, EC 4.3.2.2). Catalysed by adenylosuccinate lyase: purB (DPRO_2780).
3) AMP <=> ADP. ATP + AMP <=> 2 ADP (R00127, EC 2.7.4.3). Catalysed by adenylate kinase: adk (DPRO_0394).
4) ADP <=> ATP. ATP + NDP <=> ADP + Nucleoside triphosphate (R00331, EC 2.7.4.6). Catalysed by nucleoside-diphosphate kinase: ndk.

Deoxyribonucleotide biosynthesis, ADP/GDP/CDP/UDP => dATP/dGTP/dCTP/dUTP (module M00053, partly present)
1) ADP => dADP. dADP + Thioredoxin disulfide + H2O <=> Thioredoxin + ADP (R02017, EC 1.17.4.1). Catalysed by ribonucleoside-diphosphate reductase alpha chain: DPRO_1554.
2) dADP <=> dATP. ATP + dADP <=> ADP + dATP (R01137, EC 2.7.4.6). Catalysed by nucleoside-diphosphate kinase: ndk.
3) New starting compound: GDP => dGDP. dGDP + Thioredoxin disulfide + H2O <=> GDP + Thioredoxin (R02019, EC 1.17.4.1). Catalysed by ribonucleoside-diphosphate reductase alpha chain: DPRO_1554.
4) dGDP <=> dGTP. ATP + dGDP <=> ADP + dGTP (R01857, EC 2.7.4.6). Catalysed by nucleoside-diphosphate kinase: ndk.
5) New starting compound: CDP => dCDP. dCDP + Thioredoxin disulfide + H2O <=> Thioredoxin + CDP (R02024, EC 1.17.4.1). Catalysed by ribonucleoside-diphosphate reductase alpha chain: DPRO_1554.
6) dCDP <=> dCTP. ATP + dCDP <=> ADP + dCTP (R02326, EC 2.7.4.6). Catalysed by nucleoside-diphosphate kinase: ndk.
7) New starting compound: UDP <=> dUDP. dUDP + Thioredoxin disulfide + H2O <=> Thioredoxin + UDP (R02018, EC 1.17.4.1). Catalysed by ribonucleoside-diphosphate reductase alpha chain: DPRO_1554.
8) dUDP <=> dUTP. ATP + dUDP <=> ADP + dUTP (R02331, EC 2.7.4.6). Catalysed by nucleoside-diphosphate kinase: ndk.

Pyrimidine deoxyribonucleotide biosynthesis, UDP => dTTP (module M00938, partly present)
1) UDP <=> dUDP. Reaction R02018 (DPRO_1554), as in step 7 of module M00053.
2) dUDP <=> dUTP. Reaction R02331 (ndk), as in step 8 of module M00053.
3) dUTP => dUMP. dUTP + H2O <=> dUMP + Diphosphate (R02100, EC 3.6.1.23). Catalysed by dUTP diphosphatase: dut (DPRO_0382).
4) dUMP => dTMP. 5,10-Methylenetetrahydrofolate + dUMP + NADPH + H+ <=> Tetrahydrofolate + dTMP + NADP+ (R06613, EC 2.1.1.148). Catalysed by thymidylate synthase (FAD): thyX (DPRO_4028).
5) dTMP => dTDP. ATP + dTMP <=> ADP + dTDP (R02094, EC 2.7.4.9). Catalysed by dTMP kinase: tmk (DPRO_0846).
6) dTDP <=> dTTP. ATP + dTDP <=> ADP + dTTP (R02093, EC 2.7.4.6). Catalysed by nucleoside-diphosphate kinase: ndk.

Adenine ribonucleotide degradation, AMP => Urate (module M00958, partly present)
1) AMP => IMP. Reaction R00181. No gene is listed for this step.
2) IMP => Inosine. IMP + H2O <=> Inosine + Orthophosphate (R01126, EC 3.1.3.5). Catalysed by 5'/3'-nucleotidase: surE (DPRO_0844).
3) From the substrate of step 1: AMP => Adenosine. AMP + H2O <=> Adenosine + Orthophosphate (R00183, EC 3.1.3.5). Catalysed by 5'/3'-nucleotidase: surE.
4) Adenosine => Inosine. Adenosine + H2O <=> Inosine + Ammonia (R01560, EC 3.5.4.4). Catalysed by purine-nucleoside/S-methyl-5'-thioadenosine phosphorylase / adenosine deaminase: DPRO_1782.
5) Inosine <=> Hypoxanthine. Inosine + Orthophosphate <=> Hypoxanthine + alpha-D-Ribose 1-phosphate (R01863, EC 2.4.2.1). Catalysed by purine-nucleoside phosphorylase: punA (DPRO_1062); purine-nucleoside/S-methyl-5'-thioadenosine phosphorylase / adenosine deaminase: DPRO_1782.
6) Hypoxanthine => Xanthine. Hypoxanthine + NAD+ + H2O <=> Xanthine + NADH + H+ (R01768, EC 1.17.1.4). Catalysed by xanthine dehydrogenase molybdenum-binding subunit: DPRO_1025; xanthine dehydrogenase YagS FAD-binding subunit: DPRO_1026.
7) Xanthine => Urate. Xanthine + NAD+ + H2O <=> Urate + NADH + H+ (R02103, EC 1.17.1.4). Catalysed by xanthine dehydrogenase molybdenum-binding subunit: DPRO_1025; xanthine dehydrogenase YagS FAD-binding subunit: DPRO_1026.

Guanine ribonucleotide degradation, GMP => Urate (module M00959, partly present)
1) GMP => Guanosine. GMP + H2O <=> Guanosine + Orthophosphate (R01227, EC 3.1.3.5). Catalysed by 5'/3'-nucleotidase: surE.
2) Guanosine <=> Guanine. Guanosine + Orthophosphate <=> Guanine + alpha-D-Ribose 1-phosphate (R02147, EC 2.4.2.1). Catalysed by purine-nucleoside phosphorylase: punA; purine-nucleoside/S-methyl-5'-thioadenosine phosphorylase / adenosine deaminase: DPRO_1782.
3) Guanine => Xanthine. Reaction R01676. No gene is listed for this step.
4) Xanthine => Urate. Reaction R02103 (DPRO_1025, DPRO_1026), as in step 7 of module M00958.

Further reactions
Adenine <=> AMP. AMP + Diphosphate <=> Adenine + 5-Phospho-alpha-D-ribose 1-diphosphate (R00190, EC 2.4.2.7). Catalysed by adenine phosphoribosyltransferase: apt (DPRO_0355).
Hypoxanthine => IMP. IMP + Diphosphate <=> Hypoxanthine + 5-Phospho-alpha-D-ribose 1-diphosphate (R01132, EC 2.4.2.8). Catalysed by hypoxanthine phosphoribosyltransferase: hpt (DPRO_1534).
dGTP => Deoxyguanosine. dGTP + H2O <=> Deoxyguanosine + Triphosphate (R01856, EC 3.1.5.1). Catalysed by dGTPase: DPRO_0277.
dGMP => Deoxyguanosine. dGMP + H2O <=> Deoxyguanosine + Orthophosphate (R01968, EC 3.1.3.5). Catalysed by 5'/3'-nucleotidase: surE.
Deoxyguanosine <=> Guanine. Deoxyguanosine + Orthophosphate <=> Guanine + 2-Deoxy-D-ribose 1-phosphate (R01969, EC 2.4.2.1). Catalysed by purine-nucleoside phosphorylase: punA.
Guanine => GMP. GMP + Diphosphate <=> Guanine + 5-Phospho-alpha-D-ribose 1-diphosphate (R01229, EC 2.4.2.22, 2.4.2.8). Catalysed by hypoxanthine phosphoribosyltransferase: hpt; xanthine phosphoribosyltransferase: gpt (DPRO_0270).
dGMP <=> dGDP. ATP + dGMP <=> ADP + dGDP (R02090, EC 2.7.4.8). Catalysed by guanylate kinase: gmk.
Cytosine => Uracil. Cytosine + H2O <=> Uracil + Ammonia (R00974, EC 3.5.4.1). Catalysed by cytosine/creatinine deaminase: codA (DPRO_3504).
Uracil => UMP. UMP + Diphosphate <=> Uracil + 5-Phospho-alpha-D-ribose 1-diphosphate (R00966, EC 2.4.2.9). Catalysed by uracil phosphoribosyltransferase: upp (DPRO_3888); pyrimidine operon attenuation protein / uracil phosphoribosyltransferase: pyrR (DPRO_2647).
UMP => Uridine. UMP + H2O <=> Uridine + Orthophosphate (R00963, EC 3.1.3.5). Catalysed by 5'/3'-nucleotidase: surE.
CMP => Cytidine. CMP + H2O <=> Cytidine + Orthophosphate (R00511, EC 3.1.3.5). Catalysed by 5'/3'-nucleotidase: surE.
CMP <=> CDP. ATP + CMP <=> ADP + CDP (R00512, EC 2.7.4.25). Catalysed by CMP/dCMP kinase: cmk (DPRO_1633).
Cytidine => Uridine. Cytidine + H2O <=> Uridine + Ammonia (R01878, EC 3.5.4.5). Catalysed by cytidine deaminase: cdd (DPRO_0937).
dCMP => dUMP. dCMP + H2O <=> dUMP + Ammonia (R01663, EC 3.5.4.12). Catalysed by dCMP deaminase: DPRO_2661.
dUMP => dUDP. ATP + dUMP <=> ADP + dUDP (R02098, EC 2.7.4.9). Catalysed by dTMP kinase: tmk.
dUMP => Deoxyuridine. dUMP + H2O <=> Deoxyuridine + Orthophosphate (R02102, EC 3.1.3.5). Catalysed by 5'/3'-nucleotidase: surE.
dCMP => Deoxycytidine. dCMP + H2O <=> Deoxycytidine + Orthophosphate (R01664, EC 3.1.3.5). Catalysed by 5'/3'-nucleotidase: surE.
dCMP <=> dCDP. ATP + dCMP <=> ADP + dCDP (R01665, EC 2.7.4.25). Catalysed by CMP/dCMP kinase: cmk.
Deoxycytidine => Deoxyuridine. Deoxycytidine + H2O <=> Deoxyuridine + Ammonia (R02485, EC 3.5.4.5). Catalysed by cytidine deaminase: cdd.
dTMP => Thymidine. dTMP + H2O <=> Thymidine + Orthophosphate (R01569, EC 3.1.3.5). Catalysed by 5'/3'-nucleotidase: surE.
Thymidine <=> Thymine. Thymidine + Orthophosphate <=> Thymine + 2-Deoxy-D-ribose 1-phosphate (R01570, EC 2.4.2.4). Catalysed by thymidine phosphorylase: deoA (DPRO_0936).
dTTP => dTMP. dTTP + H2O <=> dTMP + Diphosphate (R11323, EC 3.6.1.9, 3.6.1.-). Catalysed by nucleoside triphosphate diphosphatase: mazG (DPRO_1086); nucleoside triphosphate pyrophosphatase: DPRO_0264.
Adenosine <=> AMP. ATP + Adenosine <=> ADP + AMP (R00185, EC 2.7.1.20). Catalysed by adenosine kinase: DPRO_0250.
Adenosine <=> Adenine. Adenosine + Orthophosphate <=> Adenine + alpha-D-Ribose 1-phosphate (R01561, EC 2.4.2.1). Catalysed by purine-nucleoside phosphorylase: punA; purine-nucleoside/S-methyl-5'-thioadenosine phosphorylase / adenosine deaminase: DPRO_1782.
Xanthine => Xanthosine 5'-phosphate. Xanthosine 5'-phosphate + Diphosphate <=> Xanthine + 5-Phospho-alpha-D-ribose 1-diphosphate (R02142, EC 2.4.2.22, 2.4.2.8). Catalysed by hypoxanthine phosphoribosyltransferase: hpt; xanthine phosphoribosyltransferase: gpt.
Xanthosine 5'-phosphate => Xanthosine. Xanthosine 5'-phosphate + H2O <=> Xanthosine + Orthophosphate (R02719, EC 3.1.3.5). Catalysed by 5'/3'-nucleotidase: surE.
Xanthosine <=> Xanthine. Xanthosine + Orthophosphate <=> Xanthine + alpha-D-Ribose 1-phosphate (R02297, EC 2.4.2.1). Catalysed by purine-nucleoside phosphorylase: punA.
ATP => AMP. ATP + H2O <=> AMP + Diphosphate (R00087, EC 3.6.1.9). Catalysed by nucleoside triphosphate diphosphatase: mazG.
ATP => dATP. ATP + Formate <=> dATP + CO2 + H2O (R11634, EC 1.1.98.6). Catalysed by ribonucleoside-triphosphate reductase (formate): DPRO_0995, DPRO_1623, DPRO_3337.
GTP => GMP. GTP + H2O <=> GMP + Diphosphate (R00426, EC 3.6.1.9). Catalysed by nucleoside triphosphate diphosphatase: mazG.
GTP => dGTP. GTP + Formate <=> dGTP + CO2 + H2O (R11633, EC 1.1.98.6). Catalysed by ribonucleoside-triphosphate reductase (formate): DPRO_0995, DPRO_1623, DPRO_3337.
UTP => UMP. UTP + H2O <=> UMP + Diphosphate (R00662, EC 3.6.1.9, 3.6.1.-). Catalysed by nucleoside triphosphate diphosphatase: mazG; nucleoside triphosphate pyrophosphatase: DPRO_0264.
UTP => dUTP. UTP + Formate <=> dUTP + CO2 + H2O (R11635, EC 1.1.98.6). Catalysed by ribonucleoside-triphosphate reductase (formate): DPRO_0995, DPRO_1623, DPRO_3337.
CTP => CMP. CTP + H2O <=> CMP + Diphosphate (R00515, EC 3.6.1.9, 3.6.1.-). Catalysed by nucleoside triphosphate diphosphatase: mazG; nucleoside triphosphate pyrophosphatase: DPRO_0264.
CTP => dCTP. CTP + Formate <=> dCTP + CO2 + H2O (R11636, EC 1.1.98.6). Catalysed by ribonucleoside-triphosphate reductase (formate): DPRO_0995, DPRO_1623, DPRO_3337.
XTP => Xanthosine 5'-phosphate. XTP + H2O <=> Xanthosine 5'-phosphate + Diphosphate (R02720, EC 3.6.1.66). Catalysed by XTP/dITP diphosphohydrolase: DPRO_2503.
dIDP <=> dITP. ATP + dIDP <=> ADP + dITP (R03530, EC 2.7.4.6). Catalysed by nucleoside-diphosphate kinase: ndk.
dITP => 2'-Deoxyinosine 5'-phosphate. dITP + H2O <=> 2'-Deoxyinosine 5'-phosphate + Diphosphate (R03531, EC 3.6.1.66). Catalysed by XTP/dITP diphosphohydrolase: DPRO_2503.
2'-Deoxyinosine 5'-phosphate => Deoxyinosine. 2'-Deoxyinosine 5'-phosphate + H2O <=> Deoxyinosine + Orthophosphate (R12958, EC 3.1.3.5). Catalysed by 5'/3'-nucleotidase: surE.
Deoxyinosine <=> Hypoxanthine. Deoxyinosine + Orthophosphate <=> Hypoxanthine + 2-Deoxy-D-ribose 1-phosphate (R02748, EC 2.4.2.1). Catalysed by purine-nucleoside phosphorylase: punA.
IDP <=> ITP. ATP + IDP <=> ADP + ITP (R00722, EC 2.7.4.6). Catalysed by nucleoside-diphosphate kinase: ndk.
dAMP <=> dADP. ATP + dAMP <=> ADP + dADP (R01547, EC 2.7.4.3). Catalysed by adenylate kinase: adk.
dAMP => Deoxyadenosine. dAMP + H2O <=> Deoxyadenosine + Orthophosphate (R02088, EC 3.1.3.5). Catalysed by 5'/3'-nucleotidase: surE.
Deoxyadenosine <=> Adenine. Deoxyadenosine + Orthophosphate <=> Adenine + 2-Deoxy-D-ribose 1-phosphate (R02557, EC 2.4.2.1). Catalysed by purine-nucleoside phosphorylase: punA.

Modules complete in this genome
Adenine ribonucleotide biosynthesis, IMP => ADP,ATP (M00049)
Guanine ribonucleotide biosynthesis, IMP => GDP,GTP (M00050)
Pyrimidine ribonucleotide biosynthesis, UMP => UDP/UTP,CDP/CTP (M00052)
